Taurine and hypotaurine metabolism - Haemophilus influenzae Rd KW20 (serotype d)
KEGG pathway hin00430
Organism: Haemophilus influenzae Rd KW20 (serotype d) (Prokaryotes > Bacteria > other Gammaproteobacteria > Haemophilus)
The steps and any description are KEGG's general ones. This genome's genes are matched to them by orthology.
Class: Metabolism > Metabolism of other amino acids

[Phosphate acetyltransferase-acetate kinase pathway, acetyl-CoA => acetate (module M00579, complete in this genome)]
1) Acetyl-CoA <=> Acetyl phosphate. Acetyl-CoA + Orthophosphate <=> CoA + Acetyl phosphate (R00230, EC 2.3.1.8). Catalysed by phosphate acetyltransferase: HI_1203.
2) Acetyl phosphate <=> Acetate. ATP + Acetate <=> ADP + Acetyl phosphate (R00315, EC 2.7.2.1). Catalysed by acetate kinase: HI_1204.

[Modules complete in this genome]
- Phosphate acetyltransferase-acetate kinase pathway, acetyl-CoA => acetate (M00579)
